S52_minglc_871_04-11-2021 (andreas-wagner-uzh/community-assembly-2022): Transport (part 3 of 3)
Organism: an organism or community that the file does not name
775 reactions.
The model file names no subsystems; reactions are grouped by the subsystem or pathway that their identifiers have in BiGG, VMH, KEGG or MetaCyc, so a group may be only a fragment of its pathway.

- H+ [periplasm] + 5dglcn [periplasm] ⇌ H+ [cytosol] + 5dglcn [cytosol]. ijo1366_T_ECOLI_1445_5DGLCNt2rpp, no gene assigned.
- metsox-R-L [extracellular space] ⇌ metsox-R-L [periplasm]. ijo1366_T_ECOLI_1952_METSOX2tex, no gene assigned.
- H2O [cytosol] + ATP [cytosol] + metsox-R-L [periplasm] → ADP [cytosol] + Phosphate [cytosol] + H+ [cytosol] + metsox-R-L [cytosol]. T_ECOLI_1589_METSOX2abcpp, no gene assigned.
- H2O [cytosol] + ATP [cytosol] + metsox-R-L [periplasm] → ADP [cytosol] + Phosphate [cytosol] + H+ [cytosol] + L-methionine-R-sulfoxide; C15998 [cytosol]. L-methionine R-oxide transport via ABC system (periplasm), no gene assigned.
- udpg [extracellular space] ⇌ udpg [periplasm]. ijo1366_T_ECOLI_2057_UDPGtex, no gene assigned.
- gthrd [extracellular space] ⇌ gthrd [periplasm]. ijo1366_T_ECOLI_1832_GTHRDtex, no gene assigned.
- H2O [cytosol] + ATP [cytosol] + gthrd [periplasm] → ADP [cytosol] + Phosphate [cytosol] + GSH [cytosol] + H+ [cytosol]. ijo1366_T_ECOLI_1571_GTHRDabcpp, no gene assigned.
- H2O [cytosol] + ATP [cytosol] + GSH [cytosol] → ADP [cytosol] + Phosphate [cytosol] + gthrd [periplasm] + H+ [cytosol]. ijo1366_T_ECOLI_1570_GTHRDabc2pp, no gene assigned.
- malttr [extracellular space] → malttr [periplasm]. ijo1366_T_ECOLI_1941_MALTTRtexi, no gene assigned.
- H2O [cytosol] + ATP [cytosol] + malttr [periplasm] → ADP [cytosol] + Phosphate [cytosol] + H+ [cytosol] + malttr [cytosol]. ijo1366_T_ECOLI_1585_MALTTRabcpp, no gene assigned.
- aacald [cytosol] → aacald [extracellular space]. T_ECOLI_282_DM_AACALD, no gene assigned.
- all-D [extracellular space] ⇌ all-D [periplasm]. ijo1366_T_ECOLI_1490_ALLtex, no gene assigned.
- H2O [cytosol] + ATP [cytosol] + all-D [periplasm] → ADP [cytosol] + Phosphate [cytosol] + H+ [cytosol] + all-D [cytosol]. ijo1366_T_ECOLI_1491_ALLabcpp, no gene assigned.
- galctn-L [extracellular space] ⇌ galctn-L [periplasm]. T_ECOLI_1783_GALCTNLtex, no gene assigned.
- H+ [periplasm] + galctn-L [periplasm] → H+ [cytosol] + galctn-L [cytosol]. T_ECOLI_1784_GALCTNLt2pp, no gene assigned.
- O-Acetyl-L-serine [cytosol] → acser [periplasm]. ijo1366_T_ECOLI_1465_ACSERtpp, no gene assigned.
- tre [extracellular space] ⇌ tre [periplasm]. ijo1366_T_ECOLI_2045_TREtex, no gene assigned.
- Phosphoenolpyruvate [cytosol] + tre [periplasm] → Pyruvate [cytosol] + tre6p [cytosol]. ijo1366_T_ECOLI_2003_TREptspp, no gene assigned.
- glyb [extracellular space] ⇌ glyb [periplasm]. ijo1366_T_ECOLI_1816_GLYBtex, no gene assigned.
- H2O [cytosol] + ATP [cytosol] + glyb [periplasm] → ADP [cytosol] + Phosphate [cytosol] + H+ [cytosol] + glyb [cytosol]. ijo1366_T_ECOLI_1568_GLYBabcpp, no gene assigned.
- H+ [periplasm] + glyb [periplasm] → H+ [cytosol] + glyb [cytosol]. ijo1366_T_ECOLI_1817_GLYBt2pp, no gene assigned.
- H2O [cytosol] + ATP [cytosol] + Cold adapted KDO(2)-lipid (A) [cytosol] → ADP [cytosol] + Phosphate [cytosol] + H+ [cytosol] + lipa_cold [periplasm]. ijo1366_ECOLI_1579_LIPACabcpp_nottransport, no gene assigned.
- lipa_cold [periplasm] → lipa_cold [extracellular space]. ECOLI_1931_CLIPAtex_nottransport, no gene assigned.
- H2O [cytosol] + ATP [cytosol] + lipa_cold [periplasm] → ADP [cytosol] + Phosphate [cytosol] + H+ [cytosol] + lipa_cold [extracellular space]. Cold lipid A transport via ABC system (periplasm to extracellular), no gene assigned.
- H+ [periplasm] + fe3hox [extracellular space] → H+ [cytosol] + fe3hox [periplasm]. ijo1366_T_ECOLI_1741_FE3HOXtonex, no gene assigned.
- H2O [cytosol] + ATP [cytosol] + fe3hox [periplasm] → ADP [cytosol] + Phosphate [cytosol] + H+ [cytosol] + fe3hox [cytosol]. ijo1366_T_ECOLI_1555_FE3HOXabcpp, no gene assigned.
- Phosphate [periplasm] + H+ [periplasm] ⇌ Phosphate [cytosol] + H+ [cytosol]. ijo1366_T_ECOLI_1869_PIt2rpp, no gene assigned.
- pi [extracellular space] ⇌ Phosphate [periplasm]. ijo1366_T_ECOLI_2006_PItex, no gene assigned.
- malthx [extracellular space] → malthx [periplasm]. ijo1366_T_ECOLI_1939_MALTHXtexi, no gene assigned.
- H2O [cytosol] + ATP [cytosol] + malthx [periplasm] → ADP [cytosol] + Phosphate [cytosol] + H+ [cytosol] + Maltohexaose [cytosol]. ijo1366_T_ECOLI_1583_MALTHXabcpp, no gene assigned.
- cytd [extracellular space] ⇌ cytd [periplasm]. ijo1366_T_ECOLI_1688_CYTDtex, no gene assigned.
- H+ [periplasm] + cytd [periplasm] ⇌ H+ [cytosol] + cytd [cytosol]. ijo1366_T_ECOLI_1690_CYTDt2rpp, no gene assigned.
- H+ [periplasm] + cytd [periplasm] → H+ [cytosol] + cytd [cytosol]. ijo1366_T_ECOLI_1689_CYTDt2pp, no gene assigned.
- anhgm [extracellular space] ⇌ anhgm [periplasm]. ijo1366_T_ECOLI_1495_ANHGMtex, no gene assigned.
- H+ [periplasm] + anhgm [periplasm] → H+ [cytosol] + N-Acetyl-D-glucosamine(anhydrous)N-Acetylmuramic acid [cytosol]. ijo1366_ECOLI_1496_AGMt2pp_nottransport, no gene assigned.
- tcynt [extracellular space] ⇌ tcynt [periplasm]. ijo1366_T_ECOLI_2037_TCYNTtex, no gene assigned.
- tsul [extracellular space] ⇌ tsul [periplasm]. ijo1366_T_ECOLI_2047_TSULtex, no gene assigned.
- H2O [cytosol] + ATP [cytosol] + tsul [periplasm] → ADP [cytosol] + Phosphate [cytosol] + H+ [cytosol] + tsul [cytosol]. ijo1366_T_ECOLI_1637_TSULabcpp, no gene assigned.
- glyald [extracellular space] ⇌ glyald [periplasm]. ijo1366_T_ECOLI_1814_GLYALDtex, no gene assigned.
- glyald [periplasm] ⇌ glyald [cytosol]. ijo1366_T_ECOLI_1815_GLYALDtpp, no gene assigned.
- tyr-L [extracellular space] ⇌ tyr-L [periplasm]. ijo1366_T_ECOLI_2052_TYRtex, no gene assigned.
- H+ [periplasm] + tyr-L [periplasm] ⇌ H+ [cytosol] + L-Tyrosine [cytosol]. ijo1366_T_ECOLI_1886_TYRt2rpp, no gene assigned.
- gua [extracellular space] ⇌ gua [periplasm]. ijo1366_T_ECOLI_1834_GUAtex, no gene assigned.
- gua [periplasm] ⇌ gua [cytosol]. ijo1366_T_ECOLI_1836_GUAtpp, no gene assigned.
- H+ [periplasm] + gua [periplasm] → H+ [cytosol] + gua [cytosol]. ijo1366_T_ECOLI_1835_GUAt2pp, no gene assigned.
- 2agpe120 [periplasm] → 2-Acyl-sn-glycero-3-phosphoethanolamine (n-C12:0) [cytosol]. ijo1366_T_ECOLI_1404_2AGPE120tipp, no gene assigned.
- ins [extracellular space] ⇌ ins [periplasm]. ijo1366_T_ECOLI_1919_INStex, no gene assigned.
- H+ [periplasm] + ins [periplasm] ⇌ H+ [cytosol] + ins [cytosol]. ijo1366_T_ECOLI_1847_INSt2rpp, no gene assigned.
- H+ [periplasm] + ins [periplasm] → H+ [cytosol] + ins [cytosol]. ijo1366_T_ECOLI_1846_INSt2pp, no gene assigned.
- ala-D [extracellular space] ⇌ ala-D [periplasm]. ijo1366_T_ECOLI_1482_DALAtex, no gene assigned.
- H+ [periplasm] + ala-D [periplasm] → H+ [cytosol] + D-Alanine [cytosol]. ijo1366_T_ECOLI_1483_DALAt2pp, no gene assigned.
- H+ [periplasm] + thym [cytosol] → H+ [cytosol] + thym [periplasm]. ijo1366_T_ECOLI_1882_THYMt3pp, no gene assigned.
- alltn [extracellular space] ⇌ alltn [periplasm]. ijo1366_T_ECOLI_1492_ALLTNtex, no gene assigned.
- H+ [periplasm] + alltn [periplasm] ⇌ H+ [cytosol] + alltn [cytosol]. ijo1366_T_ECOLI_1493_ALLTNt2rpp, no gene assigned.
- H2O [cytosol] + ATP [cytosol] + Phosphatidylglycerol (dioctadecanoyl, n-C18:0) [cytosol] → ADP [cytosol] + Phosphate [cytosol] + H+ [cytosol] + pg180 [periplasm]. ijo1366_T_ECOLI_1616_PG180abcpp, no gene assigned.
- g3pi [extracellular space] ⇌ g3pi [periplasm]. ijo1366_T_ECOLI_1771_G3PItex, no gene assigned.
- H2O [cytosol] + ATP [cytosol] + g3pi [periplasm] → ADP [cytosol] + Phosphate [cytosol] + H+ [cytosol] + g3pi [cytosol]. ijo1366_T_ECOLI_1562_G3PIabcpp, no gene assigned.
- thm [extracellular space] ⇌ thm [periplasm]. ijo1366_T_ECOLI_2038_THMtex, no gene assigned.
- H2O [cytosol] + ATP [cytosol] + thm [periplasm] → ADP [cytosol] + Phosphate [cytosol] + H+ [cytosol] + thm [cytosol]. ijo1366_T_ECOLI_1635_THMabcpp, no gene assigned.
- acnam [extracellular space] ⇌ acnam [periplasm]. ijo1366_T_ECOLI_1462_ACNAMtex, no gene assigned.
- H+ [periplasm] + acnam [periplasm] → H+ [cytosol] + acnam [cytosol]. ijo1366_T_ECOLI_1463_ACNAMt2pp, no gene assigned.
- nmn [extracellular space] ⇌ nmn [periplasm]. ijo1366_T_ECOLI_1980_NMNtex, no gene assigned.
- H2O [cytosol] + nmn [periplasm] → H+ [cytosol] + ribose-5-phosphate [cytosol] + Nicotinamide [cytosol]. ijo1366_T_ECOLI_1899_NMNt7pp, no gene assigned.
- nmn [periplasm] → Nicotinamide ribonucleotide [cytosol]. ijo1366_T_ECOLI_1981_NMNPtpp, no gene assigned.
- H2O [cytosol] + ATP [cytosol] + Phosphatidylglycerol (didodecanoyl, n-C12:0) [cytosol] → ADP [cytosol] + Phosphate [cytosol] + H+ [cytosol] + pg120 [periplasm]. ijo1366_T_ECOLI_1611_PG120abcpp, no gene assigned.
- udpglcur [extracellular space] ⇌ udpglcur [periplasm]. ijo1366_T_ECOLI_2059_UDPGLCURtex, no gene assigned.
- 5'-deoxyribose [cytosol] → 5'-deoxyribose [extracellular space]. T_ECOLI_270_DM_5DRIB, no gene assigned.
- xyl-D [extracellular space] ⇌ xyl-D [periplasm]. ijo1366_T_ECOLI_2072_XYLtex, no gene assigned.
- H2O [cytosol] + ATP [cytosol] + xyl-D [periplasm] → ADP [cytosol] + Phosphate [cytosol] + H+ [cytosol] + xyl-D [cytosol]. ijo1366_T_ECOLI_1640_XYLabcpp, no gene assigned.
- H+ [periplasm] + xyl-D [periplasm] → H+ [cytosol] + xyl-D [cytosol]. ijo1366_T_ECOLI_1894_XYLt2pp, no gene assigned.
- 2agpg120 [periplasm] → 2-Acyl-sn-glycero-3-phosphoglycerol (n-C12:0) [cytosol]. ijo1366_T_ECOLI_1411_2AGPG120tipp, no gene assigned.
- phe-L [extracellular space] ⇌ phe-L [periplasm]. ijo1366_T_ECOLI_2004_PHEtex, no gene assigned.
- phe-L [periplasm] + H+ [periplasm] ⇌ L-Phenylalanine [cytosol] + H+ [cytosol]. ijo1366_T_ECOLI_1868_PHEt2rpp, no gene assigned.
- udcpp [periplasm] → Undecaprenylphosphate [cytosol]. ijo1366_ECOLI_2055_UDCPPtppi_nottransport, no gene assigned.
- glyclt [extracellular space] ⇌ glyclt [periplasm]. ijo1366_T_ECOLI_1825_GLYCLTtex, no gene assigned.
- man [extracellular space] ⇌ man [periplasm]. ijo1366_T_ECOLI_1943_MANtex, no gene assigned.
- Phosphoenolpyruvate [cytosol] + man [periplasm] → Pyruvate [cytosol] + man6p [cytosol]. ijo1366_T_ECOLI_1944_MANptspp, no gene assigned.
- ddca [extracellular space] → ddca [periplasm]. ijo1366_T_ECOLI_1698_DDCAtexi, no gene assigned.
- ATP [cytosol] + CoA [cytosol] + H+ [periplasm] + ddca [periplasm] → PPi [cytosol] + AMP [cytosol] + H+ [cytosol] + ddcacoa [cytosol]. ijo1366_ECOLI_1530_FACOAL120t2pp_nottransport, no gene assigned.
- ade [extracellular space] ⇌ ade [periplasm]. ijo1366_T_ECOLI_1467_ADEtex, no gene assigned.
- H+ [periplasm] + ade [periplasm] ⇌ H+ [cytosol] + Adenine [cytosol]. ijo1366_T_ECOLI_1468_ADEt2rpp, no gene assigned.
- fe2 [extracellular space] ⇌ Fe2+ [periplasm]. ijo1366_T_ECOLI_1733_FE2tex, no gene assigned.
- H2O [cytosol] + ATP [cytosol] + Fe2+ [periplasm] → ADP [cytosol] + Phosphate [cytosol] + Fe2+ [cytosol] + H+ [cytosol]. ijo1366_T_ECOLI_1551_FE2abcpp, no gene assigned.
- Fe2+ [cytosol] + H+ [periplasm] → Fe2+ [periplasm] + H+ [cytosol]. ijo1366_T_ECOLI_1732_FE2t3pp, no gene assigned.
- Fe2+ [periplasm] + H+ [periplasm] → Fe2+ [cytosol] + H+ [cytosol]. ijo1366_T_ECOLI_1735_FE2t2pp, no gene assigned.
- Fe2+ [periplasm] → Fe2+ [cytosol]. ijo1366_T_ECOLI_1734_FE2tpp, no gene assigned.
- gsn [extracellular space] ⇌ gsn [periplasm]. ijo1366_T_ECOLI_1829_GSNtex, no gene assigned.
- H+ [periplasm] + gsn [periplasm] → H+ [cytosol] + gsn [cytosol]. ijo1366_T_ECOLI_1830_GSNt2pp, no gene assigned.
- xan [extracellular space] ⇌ xan [periplasm]. ijo1366_T_ECOLI_2068_XANtex, no gene assigned.
- H+ [periplasm] + xan [periplasm] → H+ [cytosol] + xan [cytosol]. ijo1366_T_ECOLI_1892_XANt2pp, no gene assigned.
- xan [periplasm] ⇌ xan [cytosol]. ijo1366_T_ECOLI_2069_XANtpp, no gene assigned.
- uacgam [extracellular space] ⇌ uacgam [periplasm]. ijo1366_T_ECOLI_2054_UACGAMtex, no gene assigned.
- dgmp [extracellular space] ⇌ dGMP [periplasm]. ijo1366_T_ECOLI_1699_DGMPtex, no gene assigned.
- g1p [extracellular space] ⇌ g1p [periplasm]. ijo1366_T_ECOLI_1767_G1Ptex, no gene assigned.
- H2O [cytosol] + ATP [cytosol] + Phosphatidylglycerophosphate (dioctadecanoyl, n-C18:0) [cytosol] → ADP [cytosol] + Phosphate [cytosol] + H+ [cytosol] + pgp180 [periplasm]. ijo1366_T_ECOLI_1623_PGP180abcpp, no gene assigned.
- but [extracellular space] ⇌ but [periplasm]. ijo1366_T_ECOLI_1643_BUTtex, no gene assigned.
- H+ [periplasm] + but [periplasm] ⇌ H+ [cytosol] + but [cytosol]. ijo1366_T_ECOLI_1644_BUTt2rpp, no gene assigned.
- H2O [cytosol] + ATP [cytosol] + 1,2-dihexadecanoyl-sn-glycerol 3-phosphate [cytosol] → ADP [cytosol] + Phosphate [cytosol] + H+ [cytosol] + pa160 [periplasm]. ijo1366_T_ECOLI_1600_PA160abcpp, no gene assigned.
- man6p [extracellular space] ⇌ man6p [periplasm]. ijo1366_T_ECOLI_1945_MAN6Ptex, no gene assigned.
- 2 Phosphate [cytosol] + man6p [periplasm] → 2 Phosphate [periplasm] + man6p [cytosol]. ijo1366_T_ECOLI_1946_MAN6Pt6_2pp, no gene assigned.
- pro-L [extracellular space] ⇌ pro-L [periplasm]. ijo1366_T_ECOLI_2013_PROtex, no gene assigned.
- H2O [cytosol] + ATP [cytosol] + pro-L [periplasm] → ADP [cytosol] + Phosphate [cytosol] + H+ [cytosol] + L-Proline [cytosol]. ijo1366_T_ECOLI_1627_PROabcpp, no gene assigned.
- ppa [extracellular space] ⇌ ppa [periplasm]. ijo1366_T_ECOLI_2008_PPAtex, no gene assigned.
- taur [extracellular space] ⇌ taur [periplasm]. ijo1366_T_ECOLI_2036_TAURtex, no gene assigned.
- H2O [cytosol] + ATP [cytosol] + taur [periplasm] → ADP [cytosol] + Phosphate [cytosol] + H+ [cytosol] + taur [cytosol]. ijo1366_T_ECOLI_1634_TAURabcpp, no gene assigned.
- leu-L [extracellular space] ⇌ leu-L [periplasm]. ijo1366_T_ECOLI_1930_LEUtex, no gene assigned.
- H2O [cytosol] + ATP [cytosol] + leu-L [periplasm] → ADP [cytosol] + Phosphate [cytosol] + H+ [cytosol] + L-Leucine [cytosol]. ijo1366_T_ECOLI_1578_LEUabcpp, no gene assigned.
- H+ [periplasm] + leu-L [periplasm] ⇌ H+ [cytosol] + L-Leucine [cytosol]. ijo1366_T_ECOLI_1854_LEUt2rpp, no gene assigned.
- no [extracellular space] ⇌ no [periplasm]. ijo1366_T_ECOLI_1982_NOtex, no gene assigned.
- no [periplasm] ⇌ no [cytosol]. ijo1366_T_ECOLI_1983_NOtpp, no gene assigned.
- 2agpe180 [periplasm] → 2-Acyl-sn-glycero-3-phosphoethanolamine (n-C18:0) [cytosol]. ijo1366_T_ECOLI_1409_2AGPE180tipp, no gene assigned.
- H+ [periplasm] + cpgn [extracellular space] → H+ [cytosol] + cpgn [periplasm]. ijo1366_T_ECOLI_1669_CPGNtonex, no gene assigned.
- H2O [cytosol] + ATP [cytosol] + cpgn [periplasm] → ADP [cytosol] + Phosphate [cytosol] + H+ [cytosol] + cpgn [cytosol]. ijo1366_T_ECOLI_1541_CPGNabcpp, no gene assigned.
- dtmp [extracellular space] ⇌ dtmp [periplasm]. ijo1366_T_ECOLI_1715_DTMPtex, no gene assigned.
- enlipa [periplasm] → enlipa [extracellular space]. ECOLI_1720_ENLIPAtex_nottransport, no gene assigned.
- ala-L [extracellular space] ⇌ L-Alanine [periplasm]. ijo1366_T_ECOLI_1484_ALAtex, no gene assigned.
- L-Alanine [periplasm] + H+ [periplasm] → L-Alanine [cytosol] + H+ [cytosol]. ijo1366_T_ECOLI_1486_ALAt2pp, no gene assigned.
- H2O [cytosol] + ATP [cytosol] + L-Alanine [periplasm] → ADP [cytosol] + Phosphate [cytosol] + L-Alanine [cytosol] + H+ [cytosol]. ijo1366_T_ECOLI_1485_ALAabcpp, no gene assigned.
- mn2 [extracellular space] ⇌ mn2 [periplasm]. ijo1366_T_ECOLI_1958_MNtex, no gene assigned.
- mn2 [periplasm] → Manganese [cytosol]. ijo1366_T_ECOLI_1959_MN2tpp, no gene assigned.
- Manganese [cytosol] + H+ [periplasm] → mn2 [periplasm] + H+ [cytosol]. ijo1366_T_ECOLI_1861_MN2t3pp, no gene assigned.
- mn2 [periplasm] + H+ [periplasm] → Manganese [cytosol] + H+ [cytosol]. ijo1366_T_ECOLI_1862_MNt2pp, no gene assigned.
- H+ [periplasm] + feoxam [extracellular space] → H+ [cytosol] + feoxam [periplasm]. ijo1366_T_ECOLI_1748_FEOXAMtonex, no gene assigned.
- H2O [cytosol] + ATP [cytosol] + feoxam [periplasm] → ADP [cytosol] + Phosphate [cytosol] + H+ [cytosol] + Generic ferrioxamine-Fe-III [cytosol]. ijo1366_T_ECOLI_1558_FEOXAMabcpp, no gene assigned.
- glu-L [extracellular space] ⇌ glu-L [periplasm]. ijo1366_T_ECOLI_1808_GLUtex, no gene assigned.
- H2O [cytosol] + ATP [cytosol] + glu-L [periplasm] → ADP [cytosol] + Phosphate [cytosol] + L-Glutamate [cytosol] + H+ [cytosol]. ijo1366_T_ECOLI_1567_GLUabcpp, no gene assigned.
- 2agpe161 [periplasm] → 2-Acyl-sn-glycero-3-phosphoethanolamine (n-C16:1) [cytosol]. ijo1366_T_ECOLI_1408_2AGPE161tipp, no gene assigned.
- H+ [periplasm] + K+ [cytosol] → H+ [cytosol] + k [periplasm]. ijo1366_T_ECOLI_1848_Kt3pp, no gene assigned.
- H2O [cytosol] + ATP [cytosol] + Phosphatidylglycerol (dihexadecanoyl, n-C16:0) [cytosol] → ADP [cytosol] + Phosphate [cytosol] + H+ [cytosol] + pg160 [periplasm]. ijo1366_T_ECOLI_1614_PG160abcpp, no gene assigned.
- pacald [extracellular space] ⇌ pacald [periplasm]. ijo1366_T_ECOLI_1999_PACALDtex, no gene assigned.
- H+ [periplasm] + pacald [periplasm] ⇌ H+ [cytosol] + pacald [cytosol]. ijo1366_T_ECOLI_1867_PACALDt2rpp, no gene assigned.
- akg [extracellular space] ⇌ akg [periplasm]. ijo1366_T_ECOLI_1478_AKGtex, no gene assigned.
- akg [periplasm] + H+ [periplasm] ⇌ 2-Oxoglutarate [cytosol] + H+ [cytosol]. ijo1366_T_ECOLI_1479_AKGt2rpp, no gene assigned.
- H2O [cytosol] + ATP [cytosol] + Phosphatidylethanolamine (ditetradecanoyl, n-C14:0) [cytosol] → ADP [cytosol] + Phosphate [cytosol] + H+ [cytosol] + pe140 [periplasm]. ijo1366_T_ECOLI_1605_PE140abcpp, no gene assigned.
- ac [extracellular space] ⇌ ac [periplasm]. ijo1366_T_ECOLI_1446_ACtex, no gene assigned.
- rmn [extracellular space] ⇌ rmn [periplasm]. ijo1366_T_ECOLI_2021_RMNtex, no gene assigned.
- H+ [periplasm] + rmn [periplasm] → H+ [cytosol] + rmn [cytosol]. ijo1366_T_ECOLI_1875_RMNtpp, no gene assigned.
- fe3 [extracellular space] ⇌ fe3 [periplasm]. ijo1366_T_ECOLI_1736_FE3tex, no gene assigned.
- H2O [cytosol] + ATP [cytosol] + fe3 [periplasm] → ADP [cytosol] + Phosphate [cytosol] + H+ [cytosol] + fe3 [cytosol]. ijo1366_T_ECOLI_1552_FE3abcpp, no gene assigned.
- alaala [extracellular space] ⇌ alaala [periplasm]. ijo1366_T_ECOLI_1488_ALAALAtex, no gene assigned.
- H2O [cytosol] + ATP [cytosol] + alaala [periplasm] → ADP [cytosol] + Phosphate [cytosol] + H+ [cytosol] + alaala [cytosol]. ijo1366_T_ECOLI_1489_ALAALAabcpp, no gene assigned.
- mnl [extracellular space] ⇌ mnl [periplasm]. ijo1366_T_ECOLI_1960_MNLtex, no gene assigned.
- Phosphoenolpyruvate [cytosol] + mnl [periplasm] → Pyruvate [cytosol] + mnl1p [cytosol]. ijo1366_T_ECOLI_1961_MNLptspp, no gene assigned.
- co2 [extracellular space] ⇌ co2 [periplasm]. ijo1366_T_ECOLI_1661_CO2tex, no gene assigned.
- 23cump [extracellular space] ⇌ 23cump [periplasm]. ijo1366_T_ECOLI_1399_23CUMPtex, no gene assigned.
- H+ [periplasm] + anhgm4p [periplasm] → H+ [cytosol] + anhgm4p [cytosol]. ijo1366_ECOLI_1498_AGM4Pt2pp_nottransport, no gene assigned.
- dca [extracellular space] ⇌ dca [periplasm]. ijo1366_T_ECOLI_1694_DCAtex, no gene assigned.
- ATP [cytosol] + CoA [cytosol] + H+ [periplasm] + dca [periplasm] → PPi [cytosol] + AMP [cytosol] + H+ [cytosol] + Decanoyl-CoA [cytosol]. ijo1366_ECOLI_1529_FACOAL100t2pp_nottransport, no gene assigned.
- acgal1p [extracellular space] ⇌ acgal1p [periplasm]. ijo1366_T_ECOLI_1454_ACGAL1Ptex, no gene assigned.
- g3pc [extracellular space] ⇌ g3pc [periplasm]. ijo1366_T_ECOLI_1768_G3PCtex, no gene assigned.
- H2O [cytosol] + ATP [cytosol] + g3pc [periplasm] → ADP [cytosol] + Phosphate [cytosol] + H+ [cytosol] + g3pc [cytosol]. ijo1366_T_ECOLI_1559_G3PCabcpp, no gene assigned.
- arab-L [extracellular space] ⇌ arab-L [periplasm]. ijo1366_T_ECOLI_1500_ARBtex, no gene assigned.
- H+ [periplasm] + arab-L [periplasm] ⇌ H+ [cytosol] + arab-L [cytosol]. ijo1366_T_ECOLI_1502_ARBt2rpp, no gene assigned.
- H+ [periplasm] + arab-L [cytosol] → H+ [cytosol] + arab-L [periplasm]. ijo1366_T_ECOLI_1499_ARBt3ipp, no gene assigned.
- H2O [cytosol] + ATP [cytosol] + arab-L [periplasm] → ADP [cytosol] + Phosphate [cytosol] + H+ [cytosol] + arab-L [cytosol]. ijo1366_T_ECOLI_1501_ARBabcpp, no gene assigned.
- H+ [periplasm] + arbtn [extracellular space] → H+ [cytosol] + arbtn [periplasm]. T_ECOLI_1503_ARBTNtonex, no gene assigned.
- H2O [cytosol] + ATP [cytosol] + arbtn [periplasm] → ADP [cytosol] + Phosphate [cytosol] + H+ [cytosol] + arbtn [cytosol]. T_ECOLI_1504_ARBTNabcpp, no gene assigned.
- acac [extracellular space] ⇌ acac [periplasm]. ijo1366_T_ECOLI_1449_ACACtex, no gene assigned.
- H+ [periplasm] + acac [periplasm] ⇌ H+ [cytosol] + acac [cytosol]. ijo1366_T_ECOLI_1450_ACACt2pp, no gene assigned.
- H2O [cytosol] + ATP [cytosol] + 1,2-dihexadec-9-enoyl-sn-glycerol 3-phosphate [cytosol] → ADP [cytosol] + Phosphate [cytosol] + H+ [cytosol] + pa161 [periplasm]. ijo1366_T_ECOLI_1601_PA161abcpp, no gene assigned.
- asp-L [extracellular space] ⇌ asp-L [periplasm]. ijo1366_T_ECOLI_1518_ASPtex, no gene assigned.
- asp-L [periplasm] + 3 H+ [periplasm] → L-Aspartate [cytosol] + 3 H+ [cytosol]. ijo1366_T_ECOLI_1520_ASPt2_3pp, no gene assigned.
- asp-L [periplasm] + H+ [periplasm] ⇌ L-Aspartate [cytosol] + H+ [cytosol]. ijo1366_ASPt2pp_copy2, no gene assigned.
- asp-L [periplasm] + H+ [periplasm] → L-Aspartate [cytosol] + H+ [cytosol]. ijo1366_T_ECOLI_1522_ASPt2pp, no gene assigned.
- asp-L [periplasm] + 2 H+ [periplasm] → L-Aspartate [cytosol] + 2 H+ [cytosol]. ijo1366_T_ECOLI_1519_ASPt2_2pp, no gene assigned.
- H2O [cytosol] + ATP [cytosol] + asp-L [periplasm] → ADP [cytosol] + Phosphate [cytosol] + L-Aspartate [cytosol] + H+ [cytosol]. ijo1366_T_ECOLI_1521_ASPabcpp, no gene assigned.
- metsox-S-L [extracellular space] ⇌ metsox-S-L [periplasm]. T_ECOLI_1953_METSOX1tex, no gene assigned.
- H2O [cytosol] + ATP [cytosol] + metsox-S-L [periplasm] → ADP [cytosol] + Phosphate [cytosol] + H+ [cytosol] + metsox-S-L [cytosol]. T_ECOLI_1590_METSOX1abcpp, no gene assigned.
- H2O [cytosol] + ATP [cytosol] + Phosphatidylglycerophosphate (ditetradec-7-enoyl, n-C14:1) [cytosol] → ADP [cytosol] + Phosphate [cytosol] + H+ [cytosol] + pgp141 [periplasm]. ijo1366_T_ECOLI_1620_PGP141abcpp, no gene assigned.
- D-Lactate [extracellular space] ⇌ lac-D [periplasm]. ijo1366_T_ECOLI_1923_D_LACtex, no gene assigned.
- H+ [periplasm] + lac-D [periplasm] ⇌ H+ [cytosol] + lac-D [cytosol]. ijo1366_T_ECOLI_1850_D_LACt2pp, no gene assigned.
- 34dhpac [extracellular space] ⇌ 34dhpac [periplasm]. ijo1366_T_ECOLI_1431_34dhpactex, no gene assigned.
- cu [extracellular space] ⇌ cu [periplasm]. ijo1366_T_ECOLI_1679_CUtex, no gene assigned.
- 12dgr180 [periplasm] → 1,2-Diacyl-sn-glycerol (dioctadecanoyl, n-C18:0) [cytosol]. ijo1366_T_ECOLI_1386_12DGR180tipp, no gene assigned.
- 2agpe140 [periplasm] → 2-Acyl-sn-glycero-3-phosphoethanolamine (n-C14:0) [cytosol]. ijo1366_T_ECOLI_1405_2AGPE140tipp, no gene assigned.
- butso3 [extracellular space] ⇌ butso3 [periplasm]. ijo1366_T_ECOLI_1645_BUTSO3tex, no gene assigned.
- H2O [cytosol] + ATP [cytosol] + butso3 [periplasm] → ADP [cytosol] + Phosphate [cytosol] + H+ [cytosol] + Butanesulfonate [cytosol]. ijo1366_T_ECOLI_1523_BUTSO3abcpp, no gene assigned.
- dump [extracellular space] ⇌ dump [periplasm]. ijo1366_T_ECOLI_1716_DUMPtex, no gene assigned.
- ocdca [extracellular space] → ocdca [periplasm]. ijo1366_T_ECOLI_1993_OCDCAtexi, no gene assigned.
- ATP [cytosol] + CoA [cytosol] + H+ [periplasm] + ocdca [periplasm] → PPi [cytosol] + AMP [cytosol] + H+ [cytosol] + stcoa [cytosol]. ijo1366_ECOLI_1534_FACOAL180t2pp_nottransport, no gene assigned.
- thymd [extracellular space] ⇌ thymd [periplasm]. ijo1366_T_ECOLI_2042_THMDtex, no gene assigned.
- H+ [periplasm] + thymd [periplasm] → H+ [cytosol] + thymd [cytosol]. ijo1366_T_ECOLI_1883_THMDt2pp, no gene assigned.
- H+ [periplasm] + thymd [periplasm] ⇌ H+ [cytosol] + thymd [cytosol]. ijo1366_T_ECOLI_1884_THMDt2rpp, no gene assigned.
- 3-Hydroxypropanoate; C01013 [extracellular space] ⇌ 3-Hydroxypropanoate; C01013 [periplasm]. 3-hydroxypropionate transport via diffusion (extracellular to periplasm), no gene assigned.
- H+ [cytosol] + 3hpp [cytosol] → 3-Hydroxypropanoate; C01013 [periplasm] + H+ [periplasm]. 3-hydroxypropionate transport via proton symport (periplasm), no gene assigned.
- 5-Methylthio-D-ribose; C03089 [extracellular space] ⇌ 5-Methylthio-D-ribose; C03089 [periplasm]. 5-Methylthio-D-ribose transport via proton diffusion (extracellular to periplasm), no gene assigned.
- H+ [cytosol] + 5mtr [cytosol] → 5-Methylthio-D-ribose; C03089 [periplasm] + H+ [periplasm]. 5-Methylthio-D-ribose transport via proton symport (periplasm), no gene assigned.
- H2O [cytosol] + ATP [cytosol] + acolipa [periplasm] → ADP [cytosol] + Phosphate [cytosol] + H+ [cytosol] + acolipa [extracellular space]. Arabinose modified core oligosaccharide lipid A transport via ABC system (periplasm to extracellular), no gene assigned.
- H+ [periplasm] + Aerobactin [extracellular space] → H+ [cytosol] + Aerobactin [periplasm]. Aerobactin transport via ton system (extracellular), no gene assigned.
- H2O [cytosol] + ATP [cytosol] + Aerobactin [periplasm] → ADP [cytosol] + Phosphate [cytosol] + H+ [cytosol] + Aerobactin [cytosol]. Aerobactin transport via ABC system (periplasm), no gene assigned.
- Arbutin; C06186 [extracellular space] → Arbutin; C06186 [periplasm]. Arbutin transport via diffusion (extracellular to periplasm), no gene assigned.
- Phosphoenolpyruvate [cytosol] + Arbutin; C06186 [periplasm] → Pyruvate [cytosol] + arbt6p [cytosol]. Arbutin transport via PEP:Pyr PTS (periplasm), no gene assigned.
- Biotin; C00120 [extracellular space] ⇌ Biotin; C00120 [periplasm]. Biotin transport via diffusion (extracellular to periplasm), no gene assigned.
- H+ [periplasm] + Biotin; C00120 [periplasm] → H+ [cytosol] + btn [cytosol]. Biotin transport via proton symport (periplasm), no gene assigned.
- N,N'-diacetylchitobiose; C01674 [extracellular space] ⇌ N,N'-diacetylchitobiose; C01674 [periplasm]. Chitobiose transport via diffusion (extracellular to periplasm), no gene assigned.
- Phosphoenolpyruvate [cytosol] + N,N'-diacetylchitobiose; C01674 [periplasm] → Pyruvate [cytosol] + Diacetylchitobiose-6-phosphate [cytosol]. Chitobiose transport via PEP:Pyr PTS (periplasm), no gene assigned.
- Chloride; C00698 [extracellular space] ⇌ Chloride; C00698 [periplasm]. Chloride (Cl-1) transport via diffusion (extracellular to periplasm), no gene assigned.
- H+ [cytosol] + 2 Chloride; C00698 [periplasm] → H+ [periplasm] + 2 cl [cytosol]. Chloride transport out via proton antiport (2:1) (periplasm), no gene assigned.
- H2O [cytosol] + ATP [cytosol] + Core oligosaccharide lipid A diphosphate [periplasm] → ADP [cytosol] + Phosphate [cytosol] + H+ [cytosol] + Core oligosaccharide lipid A diphosphate [extracellular space]. Core oligosaccharide lipid A diphosphate transport via ABC system (periplasm to extracellular), no gene assigned.
- H2O [cytosol] + ATP [cytosol] + eca4colipa [periplasm] → ADP [cytosol] + Phosphate [cytosol] + H+ [cytosol] + eca4colipa [extracellular space]. Enterobacterial common antigen (x4) core oligosaccharide lipid A transport via ABC system (periplasm to extracellular), no gene assigned.
- H2O [cytosol] + ATP [cytosol] + enlipa [periplasm] → ADP [cytosol] + Phosphate [cytosol] + H+ [cytosol] + enlipa [extracellular space]. Phosphoethanolamine lipid A transport via ABC system (periplasm to extracellular), no gene assigned.
- H+ [periplasm] + fe3hox-un [cytosol] → H+ [cytosol] + fe3hox-un [periplasm]. Fe(III)hydroxamate unloaded secretion, no gene assigned.
- H+ [periplasm] + fecrm-un [cytosol] → H+ [cytosol] + fecrm-un [periplasm]. Ferrichrome (minus Fe) secretion (to periplasm), no gene assigned.
- H+ [periplasm] + feoxam-un [cytosol] → H+ [cytosol] + feoxam-un [periplasm]. Ferroxamine (minus Fe3) secretion (to periplasm), no gene assigned.
- L-Galactonate; C15930 [extracellular space] ⇌ L-Galactonate; C15930 [periplasm]. L-galactonate transport via diffusion (extracellular to periplasm), no gene assigned.
- H+ [periplasm] + L-Galactonate; C15930 [periplasm] → H+ [cytosol] + galctn-L [cytosol]. L-galactonate transport via proton symport (periplasm), no gene assigned.
- L-alanine-D-glutamate [extracellular space] ⇌ L-alanine-D-glutamate [periplasm]. L-alanyl-D-glutamate transport via diffusion (extracellular to periplasm), no gene assigned.
- H+ [periplasm] + L-alanine-D-glutamate [periplasm] → H+ [cytosol] + L-alanine-D-glutamate [cytosol]. L-alanyl-D-glutamate transport in via proton symport (periplasm), no gene assigned.
- L-alanine-L-glutamate [extracellular space] ⇌ L-alanine-L-glutamate [periplasm]. L-alanyl-L-glutamate transport via diffusion (extracellular to periplasm), no gene assigned.
- H+ [periplasm] + L-alanine-L-glutamate [periplasm] → H+ [cytosol] + L-alanine-L-glutamate [cytosol]. L-alanyl-L-glutamate transport in via proton symport (periplasm), no gene assigned.
- Lipoate; C00725 [extracellular space] ⇌ Lipoate; C00725 [periplasm]. Lipoate transport via diffusion (extracellular to periplasm), no gene assigned.
- H+ [periplasm] + Lipoate; C00725 [periplasm] → H+ [cytosol] + lipoate [cytosol]. Lipoate transport via proton symport (periplasm), no gene assigned.
- Methanol; C00132 [extracellular space] ⇌ Methanol; C00132 [periplasm]. Methanol transport via diffusion (extracellular to periplasm), no gene assigned.
- Methanol; C00132 [periplasm] ⇌ meoh [cytosol]. Methanol reversible transport via diffusion (periplasm), no gene assigned.
- metsox_S__L_e; L-Methionine Sulfoxide [extracellular space] ⇌ metsox_S__L_p; L-Methionine Sulfoxide [periplasm]. L-methionine S-oxide diffusion (extracellular), no gene assigned.
- H2O [cytosol] + ATP [cytosol] + metsox_S__L_p; L-Methionine Sulfoxide [periplasm] → ADP [cytosol] + Phosphate [cytosol] + H+ [cytosol] + metsox-S-L [cytosol]. L-methionine S-oxide transport via ABC system (periplasm), no gene assigned.
- 2 uaagmda [cytosol] → 2 H+ [cytosol] + 2 udcpdp [cytosol] + murein5p5p [periplasm]. Murein polymerizing transglycosylase, no gene assigned.
- Pyridoxamine; C00534 [extracellular space] ⇌ Pyridoxamine; C00534 [periplasm]. Pyridoxamine transport via diffusion (extracellular), no gene assigned.
- Pyridoxamine; C00534 [periplasm] → pydam [cytosol]. Pyridoxamine import, no gene assigned.
- Pyridoxine; C00314 [extracellular space] ⇌ Pyridoxine; C00314 [periplasm]. Pyridoxine transport via diffusion (extracellular), no gene assigned.
- Pyridoxine; C00314 [periplasm] → pydxn [cytosol]. Pyridoxine import, no gene assigned.
- Pyridoxal; C00250 [extracellular space] ⇌ Pyridoxal; C00250 [periplasm]. Pyridoxal transport via diffusion (extracellular), no gene assigned.
- Pyridoxal; C00250 [periplasm] → pydx [cytosol]. Pyridoxal import, no gene assigned.
- Quinate; C00296 [extracellular space] ⇌ Quinate; C00296 [periplasm]. Quinate transport via diffusion (extracellular to periplasm), no gene assigned.
- Quinate; C00296 [periplasm] ⇌ quin [cytosol]. Quinate transport (periplasm), no gene assigned.
- D-tartrate; C02107 [extracellular space] ⇌ D-tartrate; C02107 [periplasm]. D-tartrate transport via diffusion (extracellular to periplasm), no gene assigned.
- 3 H+ [periplasm] + D-tartrate; C02107 [periplasm] → 3 H+ [cytosol] + tartr-D [cytosol]. D-tartrate transport via proton symport (3 H) (periplasm), no gene assigned.
- H2O [cytosol] + ATP [cytosol] + cd2 [cytosol] → ADP [cytosol] + Phosphate [cytosol] + H+ [cytosol] + cd2 [periplasm]. ijo1366_T_ECOLI_1526_CD2abcpp, no gene assigned.
- cd2 [periplasm] → cd2 [cytosol]. ijo1366_T_ECOLI_1653_CD2tpp, no gene assigned.
- H+ [periplasm] + cd2 [cytosol] → H+ [cytosol] + cd2 [periplasm]. ijo1366_T_ECOLI_1651_CD2t3pp, no gene assigned.
- crn [periplasm] + crn-D [cytosol] → crn [cytosol] + crn-D [periplasm]. ijo1366_T_ECOLI_1672_CRNt8pp, no gene assigned.
- H2O [cytosol] + ATP [cytosol] + crn-D [periplasm] → ADP [cytosol] + Phosphate [cytosol] + H+ [cytosol] + crn-D [cytosol]. ijo1366_T_ECOLI_1542_CRNDabcpp, no gene assigned.
- H+ [periplasm] + crn-D [periplasm] ⇌ H+ [cytosol] + crn-D [cytosol]. ijo1366_T_ECOLI_1670_CRNDt2rpp, no gene assigned.
- Chloramphenicol; C00918 [extracellular space] ⇌ Chloramphenicol; C00918 [periplasm]. Chloramphenicol transport via diffusion (extracellular to periplasm), no gene assigned.
- H+ [periplasm] + Chloramphenicol; C00918 [periplasm] → H+ [cytosol] + Chloramphenicol; C00918 [extracellular space]. Chloramphenicol transport via TolC system, no gene assigned.
- Doxorubicin; C01661 [extracellular space] ⇌ Doxorubicin; C01661 [periplasm]. Doxorubicin transport via diffusion (extracellular to periplasm), no gene assigned.
- H+ [periplasm] + Doxorubicin; C01661 [periplasm] → H+ [cytosol] + Doxorubicin; C01661 [extracellular space]. Doxorubicin transport via TolC system, no gene assigned.
- Fusidic acid; C06694 [extracellular space] ⇌ Fusidic acid; C06694 [periplasm]. Fusidic acid transport via diffusion (extracellular to periplasm), no gene assigned.
- H+ [periplasm] + Fusidic acid; C06694 [periplasm] → H+ [cytosol] + Fusidic acid; C06694 [extracellular space]. Fusidic acid transport via TolC system, no gene assigned.
- Minocycline; C07225 [extracellular space] ⇌ Minocycline; C07225 [periplasm]. Minocycline transport via diffusion (extracellular to periplasm), no gene assigned.
- H+ [periplasm] + Minocycline; C07225 [periplasm] → H+ [cytosol] + Minocycline; C07225 [extracellular space]. Minocycline transport via TolC system, no gene assigned.
- Novobiocin; C05080 [extracellular space] ⇌ Novobiocin; C05080 [periplasm]. Novobiocin transport via diffusion (extracellular to periplasm), no gene assigned.
- H+ [periplasm] + Novobiocin; C05080 [periplasm] → H+ [cytosol] + Novobiocin; C05080 [extracellular space]. Novobiocin transport via TolC system, no gene assigned.
- Rifampin; C06688 [extracellular space] ⇌ Rifampin; C06688 [periplasm]. Rifampin transport via diffusion (extracellular to periplasm), no gene assigned.
- H+ [periplasm] + Rifampin; C06688 [periplasm] → H+ [cytosol] + Rifampin; C06688 [extracellular space]. Rifampin transport via TolC system, no gene assigned.
- Tetracycline; C06570 [extracellular space] ⇌ Tetracycline; C06570 [periplasm]. Tetracycline transport via diffusion (extracellular to periplasm), no gene assigned.
- H+ [periplasm] + Tetracycline; C06570 [periplasm] → H+ [cytosol] + Tetracycline; C06570 [extracellular space]. Tetracycline transport via TolC system, no gene assigned.